pyruvate fermentation to ethanol I in an organism or community that the file does not name
Subsystem of Cecum.out.p_ctg.gfa.seq.fa.len.circular.fa.152 (ParkinsonLab/ChickenGIT_modeling), a genome-scale metabolic model of an organism or community that the file does not name. It holds 21 reactions and 6 genes.

1. Acetyl-CoA:formate C-acetyltransferase, EC 2.3.1.54
   Pyruvate + CoA -> Acetyl-CoA + Formate  (cytosol)
   Genes: Cecum_out_p_ctg_gfa_seq_fa_len_circular__469711_471750

2. acetaldehyde:NAD+ oxidoreductase (CoA-acetylating), EC 1.2.1.10
   NAD + CoA + Acetaldehyde <-> H+ + Acetyl-CoA + NADH  (cytosol)
   Genes: Cecum_out_p_ctg_gfa_seq_fa_len_circular__583896_581326

3. Ethanol:NAD+ oxidoreductase, EC 1.1.1.1
   NAD + Ethanol <-> H+ + NADH + Acetaldehyde  (cytosol)
   Genes: Cecum_out_p_ctg_gfa_seq_fa_len_circular__583896_581326

4. Glycerol:NAD+ oxidoreductase, EC 1.1.1.1
   NAD + Glycerol <-> H+ + NADH + D-Glyceraldehyde  (cytosol)
   Genes: Cecum_out_p_ctg_gfa_seq_fa_len_circular__583896_581326 or Cecum_out_p_ctg_gfa_seq_fa_len_circular__980662_979580

5. butanal:NAD+ oxidoreductase (CoA-acylating), EC 1.2.1.57
   NAD + CoA + Butanal <-> H+ + NADH + Butyryl-CoA  (cytosol)
   Genes: Cecum_out_p_ctg_gfa_seq_fa_len_circular__583890_581332

6. Retinol:NAD+ oxidoreductase, EC 1.1.1.1
   NAD + Retinol <-> H+ + NADH + Retinal  (cytosol)
   Genes: Cecum_out_p_ctg_gfa_seq_fa_len_circular__583896_581326

7. Propane-1,3-diol:NAD+ 1-oxidoreductase, EC 1.1.1.1
   H+ + NADH + Propanal <-> NAD + Optal  (cytosol)
   Genes: Cecum_out_p_ctg_gfa_seq_fa_len_circular__1288627_1287488 or Cecum_out_p_ctg_gfa_seq_fa_len_circular__355526_356671 or Cecum_out_p_ctg_gfa_seq_fa_len_circular__583896_581326

8. Phenylethylalcohol:NAD+ oxidoreductase, EC 1.1.1.1
   NAD + 2-phenylethanol <-> H+ + NADH + alpha-Tolualdehyde  (cytosol)
   Genes: Cecum_out_p_ctg_gfa_seq_fa_len_circular__583896_581326

9. 4-Hydroxyphenylethanol:NAD+ oxidoreductase, EC 1.1.1.1
   NAD + Tyrosol <-> H+ + NADH + 4-Hydroxyphenylacetaldehyde  (cytosol)
   Genes: Cecum_out_p_ctg_gfa_seq_fa_len_circular__583896_581326

10. rxn03282, EC 1.1.1.1
   NAD + 5beta-Cholestane-3alpha,7alpha,26-triol <-> H+ + NADH + 3alpha,7alpha-Dihydroxy-5beta-cholestan-26-al  (cytosol)
   Genes: Cecum_out_p_ctg_gfa_seq_fa_len_circular__583896_581326

11. 3,4-Dihydroxyphenylethyleneglycol:NAD+ oxidoreductase, EC 1.1.1.1
   NAD + 3,4-Dihydroxyphenylethyleneglycol <-> H+ + NADH + 3,4-Dihydroxymandelaldehyde  (cytosol)
   Genes: Cecum_out_p_ctg_gfa_seq_fa_len_circular__583896_581326

12. 3-Methylbutanol:NAD(P) oxidoreductase, EC 1.1.1.1
   NAD + Isoamyl alcohol <-> H+ + NADH + 3-Methylbutanal  (cytosol)
   Genes: Cecum_out_p_ctg_gfa_seq_fa_len_circular__583896_581326

13. 1-hydroxymethylnaphthalene:NAD+ oxidoreductase, EC 1.1.1.1
   NAD + 1-Naphthalenemethanol <-> H+ + NADH + 1-Naphthaldehyde  (cytosol)
   Genes: Cecum_out_p_ctg_gfa_seq_fa_len_circular__583896_581326

14. (2-naphthyl)methanol:NAD+ oxidoreductase, EC 1.1.1.1
   NAD + (2-Naphthyl)methanol <-> H+ + NADH + 2-Naphthaldehyde  (cytosol)
   Genes: Cecum_out_p_ctg_gfa_seq_fa_len_circular__583896_581326

15. propanoyl-CoA:formate C-propanoyltransferase, EC 2.3.1.54
   CoA + 2-Oxobutyrate -> Formate + Propionyl-CoA  (cytosol)
   Genes: Cecum_out_p_ctg_gfa_seq_fa_len_circular__469711_471750

16. Trichloroethanol:NAD+ oxidoreductase, EC 1.1.1.1
   H+ + NADH + Chloral hydrate -> H2O + NAD + Trichloroethanol  (cytosol)
   Genes: Cecum_out_p_ctg_gfa_seq_fa_len_circular__583896_581326

17. alcophosphamide:NAD+ oxidoreductase, EC 1.1.1.1
   H+ + NADH + Aldophosphamide <-> NAD + Alcophosphamide  (cytosol)
   Genes: Cecum_out_p_ctg_gfa_seq_fa_len_circular__583896_581326

18. 2-phenyl-1,3-propanediol monocarbamate:NAD+ oxidoreductase, EC 1.1.1.1
   NAD + 2-Phenyl-1,3-propanediol monocarbamate <-> H+ + NADH + 3-Carbamoyl-2-phenylpropionaldehyde  (cytosol)
   Genes: Cecum_out_p_ctg_gfa_seq_fa_len_circular__583896_581326

19. 4-hydroxy-5-phenyltetrahydro-1,3-oxazin-2-one:NAD+ oxidoreductase, EC 1.1.1.1
   NAD + 4-Hydroxy-5-phenyltetrahydro-1,3-oxazin-2-one <-> H+ + NADH + 5-Phenyl-1,3-oxazinane-2,4-dione  (cytosol)
   Genes: Cecum_out_p_ctg_gfa_seq_fa_len_circular__583896_581326

20. trans-3-Chloro-2-propene-1-ol:NAD+ oxidoreductase, EC 1.1.1.1
   NAD + trans-3-Chloro-2-propene-1-ol <-> H+ + NADH + 3-Chloroallyl aldehyde  (cytosol)
   Genes: Cecum_out_p_ctg_gfa_seq_fa_len_circular__583896_581326

21. cis-3-Chloro-2-propene-1-ol:NAD+ oxidoreductase, EC 1.1.1.1
   NAD + cis-3-Chloro-2-propene-1-ol <-> H+ + NADH + cis-3-Chloroallyl aldehyde  (cytosol)
   Genes: Cecum_out_p_ctg_gfa_seq_fa_len_circular__583896_581326